One subsystem of Citrobacter_portucalensis_Metacyc (JunGeng/Microbiota-D3), a genome-scale metabolic model of Citrobacter portucalensis: 3 reactions and 3 genes.

reaction | equation | compartment | EC | gene rule | PMID
(R)-3-hydroxybutanoyl-CoA thioesterase | (3R)-3-hydroxybutanoyl-CoA + H2O => CoA + (R)-3-hydroxybutanoate + H+ | system | - | tesB [WP_003831027.1] | -
(S)-3-hydroxybutanoyl-CoA thioesterase | (S)-3-hydroxybutanoyl-CoA + H2O => CoA + (S)-3-hydroxybutanoate + H+ | system | - | tesB [WP_003831027.1] | -
acetyl-CoA C-acetyltransferase;acetoacetyl-CoA thiolase;acetyl-CoA acetyltransferase;acetoacetyl-CoA beta-ketothiolase | 2 acetyl-CoA <=> acetoacetyl-CoA + CoA | system | 2.3.1.9 | WP_032944867.1 or WP_079934046.1 | -

Genes: tesB, WP_032944867.1, WP_079934046.1

Subsystem: (R)- and (S)-3-hydroxybutanoate biosynthesis (engineered)